One subsystem of reconC (resendislab/Modeling_Heterogeneity_Cancer_Metabolism_MICOM), a genome-scale metabolic model of Homo sapiens: 3 reactions and 7 genes.

1. 2-oxoglutarate dehydrogenase, EC 2.3.1.61
   2-oxoglutarate(2-) + coenzyme A(4-) + NAD(1-) => carbon dioxide + NADH(2-) + succinyl-CoA(5-)  (mitochondrion)
   Genes: PDHX and DLD and DLST and OGDH
   Evidence: PMID 1542694
   Note: EC taken from Ligand TV. Genetic

2. Succinate--CoA ligase (GDP-forming), EC 6.2.1.4
   coenzyme A(4-) + GTP(4-) + succinate(2-) <=> hydrogenphosphate + GDP(3-) + succinyl-CoA(5-)  (mitochondrion)
   Genes: SUCLG1 and SUCLG2
   Evidence: PMID 9765291

3. Succinate--CoA ligase (ADP-forming), EC 6.2.1.5
   coenzyme A(4-) + ATP(4-) + succinate(2-) <=> ADP(3-) + hydrogenphosphate + succinyl-CoA(5-)  (mitochondrion)
   Genes: SUCLA2 and SUCLG1
   Evidence: PMID 9765291
   Note: MIPS: cofactor ATP IF changed EC from 6.2.1.4 to 6.2.1.5 - NCD

Subsystem: Citric acid cycle